A KEGG organism pathway
Organism: Salmonella enterica subsp. enterica serovar Heidelberg SL476 (Prokaryotes > Bacteria > Enterobacteria > Salmonella)
Projected from a reference pathway through KEGG orthologs, so not all of it need apply to this organism.

Reaction sequence 1:
1. Chorismate <=> Isochorismate (R01717, EC 5.4.4.2). Catalysed by isochorismate synthase: SeHA_C0707; menaquinone-specific isochorismate synthase: SeHA_C2550.
2. Isochorismate => 2-Succinyl-5-enolpyruvyl-6-hydroxy-3-cyclohexene-1-carboxylate. Isochorismate + 2-Oxoglutarate <=> 2-Succinyl-5-enolpyruvyl-6-hydroxy-3-cyclohexene-1-carboxylate + CO2 (R08165, EC 2.2.1.9). Catalysed by 2-succinyl-5-enolpyruvyl-6-hydroxy-3-cyclohexene-1-carboxylate synthase: menD (SeHA_C2549).
3. 2-Succinyl-5-enolpyruvyl-6-hydroxy-3-cyclohexene-1-carboxylate => (1R,6R)-6-Hydroxy-2-succinylcyclohexa-2,4-diene-1-carboxylate. 2-Succinyl-5-enolpyruvyl-6-hydroxy-3-cyclohexene-1-carboxylate <=> (1R,6R)-6-Hydroxy-2-succinylcyclohexa-2,4-diene-1-carboxylate + Pyruvate (R08166, EC 4.2.99.20). Catalysed by 2-succinyl-6-hydroxy-2,4-cyclohexadiene-1-carboxylate synthase: SeHA_C2548.
4. (1R,6R)-6-Hydroxy-2-succinylcyclohexa-2,4-diene-1-carboxylate => 2-Succinylbenzoate. 2-Succinylbenzoate + H2O <=> (1R,6R)-6-Hydroxy-2-succinylcyclohexa-2,4-diene-1-carboxylate (R04031, EC 4.2.1.113). Catalysed by o-succinylbenzoate synthase: menC (SeHA_C2546).
5. 2-Succinylbenzoate => 2-Succinylbenzoyl-CoA. ATP + 2-Succinylbenzoate + CoA <=> AMP + Diphosphate + 2-Succinylbenzoyl-CoA (R04030, EC 6.2.1.26). Catalysed by o-succinylbenzoate---CoA ligase: menE (SeHA_C2545).
6. 2-Succinylbenzoyl-CoA <=> 1,4-Dihydroxy-2-naphthoyl-CoA. 2-Succinylbenzoyl-CoA <=> 1,4-Dihydroxy-2-naphthoyl-CoA + H2O (R07263, EC 4.1.3.36). Catalysed by naphthoate synthase: menB (SeHA_C2547).
7. 1,4-Dihydroxy-2-naphthoyl-CoA => 1,4-Dihydroxy-2-naphthoate. 1,4-Dihydroxy-2-naphthoyl-CoA + H2O <=> 1,4-Dihydroxy-2-naphthoate + CoA (R07262, EC 3.1.2.28). Catalysed by 1,4-dihydroxy-2-naphthoyl-CoA hydrolase: SeHA_C1497.
8. 1,4-Dihydroxy-2-naphthoate + all-trans-Polyprenyl diphosphate => Demethylmenaquinol. all-trans-Polyprenyl diphosphate + 1,4-Dihydroxy-2-naphthoate <=> Demethylmenaquinol + Diphosphate + CO2 (R10757, EC 2.5.1.74). Catalysed by 1,4-dihydroxy-2-naphthoate polyprenyltransferase: menA (SeHA_C4422).
9. Demethylmenaquinol => Menaquinol. Demethylmenaquinol + S-Adenosyl-L-methionine <=> Menaquinol + S-Adenosyl-L-homocysteine (R09736, EC 2.1.1.163). Catalysed by demethylmenaquinone methyltransferase / 2-methoxy-6-polyprenyl-1,4-benzoquinol methylase: SeHA_C4297.

Reaction sequence 2:
1. Chorismate <=> 4-Hydroxybenzoate. 4-Hydroxybenzoate + Pyruvate <=> Chorismate (R01302, EC 4.1.3.40). Catalysed by chorismate lyase: SeHA_C4575.
2. 4-Hydroxybenzoate + all-trans-Polyprenyl diphosphate => 4-Hydroxy-3-polyprenylbenzoate. all-trans-Polyprenyl diphosphate + 4-Hydroxybenzoate <=> 4-Hydroxy-3-polyprenylbenzoate + Diphosphate (R05000, EC 2.5.1.39). Catalysed by 4-hydroxybenzoate polyprenyltransferase: ubiA (SeHA_C4576).
3. 4-Hydroxy-3-polyprenylbenzoate => 2-Polyprenylphenol. 2-Polyprenylphenol + CO2 <=> 4-Hydroxy-3-polyprenylbenzoate (R04985, EC 4.1.1.98). Catalysed by 4-hydroxy-3-polyprenylbenzoate decarboxylase: ubiD (SeHA_C4305); flavin prenyltransferase: SeHA_C2598, kpdB (SeHA_C3110).
4. 2-Polyprenylphenol => 2-Polyprenyl-6-hydroxyphenol. 2-Polyprenylphenol + NADPH + H+ + Oxygen <=> 2-Polyprenyl-6-hydroxyphenol + NADP+ + H2O (R08768, EC 1.14.13.240). Catalysed by 2-polyprenylphenol 6-hydroxylase: SeHA_C3289.
5. 2-Polyprenyl-6-hydroxyphenol => 2-Polyprenyl-6-methoxyphenol. 2-Polyprenyl-6-hydroxyphenol + S-Adenosyl-L-methionine <=> 2-Polyprenyl-6-methoxyphenol + S-Adenosyl-L-homocysteine (R08769, EC 2.1.1.222). Catalysed by 2-polyprenyl-6-hydroxyphenyl methylase / 3-demethylubiquinone-9 3-methyltransferase: ubiG (SeHA_C2516).
6. 2-Polyprenyl-6-methoxyphenol => 2-Methoxy-6-all-trans-polyprenyl-1,4-benzoquinol. 2-Polyprenyl-6-methoxyphenol + Oxygen <=> 2-Methoxy-6-all-trans-polyprenyl-1,4-benzoquinol + H2O (R12658, EC 1.14.13.-). Catalysed by 2-octaprenyl-6-methoxyphenol hydroxylase: ubiH (SeHA_C3290).
7. 2-Methoxy-6-all-trans-polyprenyl-1,4-benzoquinol => 5-Methoxy-2-methyl-3-(all-trans-polyprenyl)benzene-1,4-diol. S-Adenosyl-L-methionine + 2-Methoxy-6-all-trans-polyprenyl-1,4-benzoquinol <=> S-Adenosyl-L-homocysteine + 5-Methoxy-2-methyl-3-(all-trans-polyprenyl)benzene-1,4-diol (R09737, EC 2.1.1.201). Catalysed by demethylmenaquinone methyltransferase / 2-methoxy-6-polyprenyl-1,4-benzoquinol methylase: SeHA_C4297.
8. 5-Methoxy-2-methyl-3-(all-trans-polyprenyl)benzene-1,4-diol => 3-Demethylubiquinol. 5-Methoxy-2-methyl-3-(all-trans-polyprenyl)benzene-1,4-diol + Reduced acceptor + Oxygen <=> 3-Demethylubiquinol + Acceptor + H2O (R12067, EC 1.14.99.60). Catalysed by 3-demethoxyubiquinol 3-hydroxylase: SeHA_C0789.
9. 3-Demethylubiquinol => Ubiquinol. S-Adenosyl-L-methionine + 3-Demethylubiquinol <=> S-Adenosyl-L-homocysteine + Ubiquinol (R12657, EC 2.1.1.64). Catalysed by 2-polyprenyl-6-hydroxyphenyl methylase / 3-demethylubiquinone-9 3-methyltransferase: ubiG.

Further reactions:
- Phylloquinone => Phylloquinol. Phylloquinone + NADH + H+ <=> Phylloquinol + NAD+ (R03816, EC 1.6.5.2). Catalysed by NAD(P)H dehydrogenase (quinone): wrbA (SeHA_C1229); NAD(P)H dehydrogenase (quinone): SeHA_C4819.
- Links 2-Polyprenyl-3-methyl-6-methoxy-1,4-benzoquinone and 2-Polyprenyl-3-methyl-5-hydroxy-6-methoxy-1,4-benzoquinone. 2-Polyprenyl-3-methyl-6-methoxy-1,4-benzoquinone + Reduced acceptor + Oxygen <=> 2-Polyprenyl-3-methyl-5-hydroxy-6-methoxy-1,4-benzoquinone + Acceptor + H2O (R08775, EC 1.14.13.-). Catalysed by 3-demethoxyubiquinol 3-hydroxylase: SeHA_C0789.
- Menaquinone => Menaquinol. Menaquinone + H+ + NADH <=> Menaquinol + NAD+ (R02964, EC 1.6.5.2). Catalysed by NAD(P)H dehydrogenase (quinone): wrbA; NAD(P)H dehydrogenase (quinone): SeHA_C4819.
- 2-Polyprenyl-6-methoxyphenol + Oxygen <=> 2-Polyprenyl-6-methoxy-1,4-benzoquinone + H2O (R08773, EC 1.14.13.-). Catalysed by 2-octaprenyl-6-methoxyphenol hydroxylase: ubiH.
- 2-Polyprenyl-6-methoxy-1,4-benzoquinone + S-Adenosyl-L-methionine <=> 2-Polyprenyl-3-methyl-6-methoxy-1,4-benzoquinone + S-Adenosyl-L-homocysteine (R08774). Catalysed by demethylmenaquinone methyltransferase / 2-methoxy-6-polyprenyl-1,4-benzoquinol methylase: SeHA_C4297.

The pathway described above: Ubiquinone and other terpenoid-quinone biosynthesis - Salmonella enterica subsp. enterica serovar Heidelberg SL476
KEGG pathway seh00130
Class: Metabolism > Metabolism of cofactors and vitamins

Ubiquinone (UQ), also called coenzyme Q, and plastoquinone (PQ) are electron carriers in oxidative phosphorylation and photosynthesis, respectively. The quinoid nucleus of ubiquinone is derived from the shikimate pathway; 4-hydroxybenzoate is directly formed from chorismate in bacteria, while it can be formed from either chorismate or tyrosine in yeast. The following biosynthesis of terpenoid moiety involves reactions of prenylation, decarboxylation, and three hydroxylations alternating with three methylations. The order of these reactions are somewhat different between bacteria and yeast. Phylloquinone (vitamin K1), menaquinone (vitamin K2), and tocopherol (vitamin E) are fat-soluble vitamins. Phylloquinone is a compound present in all photosynthetic plants serving as a cofactor for photosystem I-mediated electron transport. Menaquinone is an obligatory component of the electron-transfer pathway in bacteria.

Modules complete in this genome:
- Menaquinone biosynthesis, chorismate (+ polyprenyl-PP) => menaquinol (M00116)
- Ubiquinone biosynthesis, prokaryotes, chorismate (+ polyprenyl-PP) => ubiquinol (M00117)
- Ubiquinone biosynthesis, O2-independent, prokaryotes, chorismate (+ polyprenyl-PP) => ubiquinol (M00989)
